# Lysine degradation - Halomonas sp. KO116
KEGG pathway hak00310
Organism: Halomonas sp. KO116 (Prokaryotes > Bacteria > other Gammaproteobacteria > Halomonas)
Projected from a reference pathway through KEGG orthologs, so not all of it need apply to this organism.
Class: Metabolism > Amino acid metabolism

[Reactions]
5-Aminopentanoate <=> 5-Oxopentanoate. 5-Aminopentanoate + 2-Oxoglutarate <=> 5-Oxopentanoate + L-Glutamate (R02274, EC 2.6.1.48). Catalysed by 4-aminobutyrate aminotransferase / (S)-3-amino-2-methylpropionate transaminase / 5-aminovalerate transaminase: KO116_00657, KO116_03605.
5-Oxopentanoate <=> Glutarate. 5-Oxopentanoate + NAD+ + H2O <=> Glutarate + NADH + H+ (R02401, EC 1.2.1.20). Catalysed by succinate-semialdehyde dehydrogenase / glutarate-semialdehyde dehydrogenase: KO116_00656, KO116_01341, KO116_01526, KO116_02419, KO116_03078.
Glutaryl-CoA => Crotonoyl-CoA. Glutaryl-CoA + Electron-transferring flavoprotein <=> Crotonoyl-CoA + Reduced electron-transferring flavoprotein + CO2 (R02488, EC 1.3.8.6). Catalysed by glutaryl-CoA dehydrogenase: KO116_03601.
Crotonoyl-CoA => (S)-3-Hydroxybutanoyl-CoA. (S)-3-Hydroxybutanoyl-CoA <=> Crotonoyl-CoA + H2O (R03026, EC 4.2.1.17). Catalysed by 3-hydroxyacyl-CoA dehydrogenase / enoyl-CoA hydratase / 3-hydroxybutyryl-CoA epimerase / enoyl-CoA isomerase: KO116_01769.
(S)-3-Hydroxybutanoyl-CoA <=> Acetoacetyl-CoA. (S)-3-Hydroxybutanoyl-CoA + NAD+ <=> Acetoacetyl-CoA + NADH + H+ (R01975, EC 1.1.1.35). Catalysed by 3-hydroxyacyl-CoA dehydrogenase / enoyl-CoA hydratase / 3-hydroxybutyryl-CoA epimerase / enoyl-CoA isomerase: KO116_01769.
Acetoacetyl-CoA => Acetyl-CoA. 2 Acetyl-CoA <=> CoA + Acetoacetyl-CoA (R00238, EC 2.3.1.9). Catalysed by acetyl-CoA C-acetyltransferase: KO116_00185, KO116_01745, KO116_03996, KO116_P100008.
L-Lysine <=> D-Lysine (R00460, EC 5.1.1.10). Catalysed by amino-acid racemase: KO116_03222.
D-Lysine <=> 6-Amino-2-oxohexanoate (R13034). Catalysed by D-lysine oxidase: KO116_02282.
Delta1-Piperideine-2-carboxylate => L-Pipecolate. L-Pipecolate + NADP+ <=> Delta1-Piperideine-2-carboxylate + NADPH + H+ (R02203, EC 1.5.1.21). Catalysed by delta1-piperideine-2-carboxylate reductase: KO116_03365.
2-Oxoadipate => (R)-2-Hydroxyglutarate. 2-Oxoadipate + Oxygen <=> (R)-2-Hydroxyglutarate + CO2 (R13011, EC 1.13.11.93). Catalysed by 2-oxoadipate dioxygenase/decarboxylase: KO116_00140.
[Dihydrolipoyllysine-residue succinyltransferase] S-glutaryldihydrolipoyllysine => Glutaryl-CoA. Glutaryl-CoA + Enzyme N6-(dihydrolipoyl)lysine <=> CoA + [Dihydrolipoyllysine-residue succinyltransferase] S-glutaryldihydrolipoyllysine (R02571, EC 2.3.1.61). Catalysed by 2-oxoglutarate dehydrogenase E2 component (dihydrolipoamide succinyltransferase): KO116_03165.
Enzyme N6-(dihydrolipoyl)lysine => Enzyme N6-(lipoyl)lysine. Enzyme N6-(dihydrolipoyl)lysine + NAD+ <=> Enzyme N6-(lipoyl)lysine + NADH + H+ (R07618, EC 1.8.1.4). Catalysed by dihydrolipoyl dehydrogenase: KO116_02189, KO116_03164.
(S)-5-Amino-3-oxohexanoic acid => Acetoacetate + L-3-Aminobutyryl-CoA. (S)-5-Amino-3-oxohexanoic acid + Acetyl-CoA <=> L-3-Aminobutyryl-CoA + Acetoacetate (R10564, EC 2.3.1.247). Catalysed by 3-keto-5-aminohexanoate cleavage enzyme: KO116_00224.
4-Trimethylammoniobutanal => 4-Trimethylammoniobutanoate. 4-Trimethylammoniobutanal + NAD+ + H2O <=> 4-Trimethylammoniobutanoate + NADH + H+ (R03283, EC 1.2.1.3). Catalysed by aldehyde dehydrogenase (NAD+): KO116_00405, KO116_00628, KO116_01493, KO116_01525.
4-Trimethylammoniobutanoate => Carnitine. 4-Trimethylammoniobutanoate + 2-Oxoglutarate + Oxygen <=> Carnitine + Succinate + CO2 (R02397, EC 1.14.11.1). Catalysed by gamma-butyrobetaine dioxygenase: KO116_01623.
